L-lysine degradation XI in an organism or community that the file does not name
Subsystem of Core_model_1_0_0_alpha (Subasree514/Flux_Simulations), a genome-scale metabolic model of an organism or community that the file does not name. It holds 3 reactions.

- 2K-ADIPATE + CO-A + NAD => CARBON-DIOXIDE + GLUTARYL-COA + NADH in the mitochondrion. 2-KETO-ADIPATE-DEHYDROG-RXN:NIL, no gene assigned.
- Allysine + NAD + H2O => L-2-aminoadipate + NADH + 2 H+ in the cytoplasm. ALLYSINE-DEHYDROG-RXN:NIL (EC 1.2.1.31), no gene assigned.
- 2-KETOGLUTARATE + L-2-aminoadipate => 2K-ADIPATE + L-Glutamate in the cytoplasm. 2-AMINOADIPATE-AMINOTRANSFERASE-RXN:2-aminoadipate aminotransferase (EC 2.6.1.39), no gene assigned.